# Cardiolipin Biosynthesis CL(16:0/18:1(9Z)/22:6(4Z,7Z,10Z,13Z,16Z,19Z)/18:0) (SMP0206329)

Organism: Homo sapiens
Category: Metabolite Pathway / Metabolic

## Summary
Cardiolipin (CL) is an important component of the inner mitochondrial membrane where it constitutes about 20% of the total lipid composition. It is essential for the optimal function of numerous enzymes that are involved in mitochondrial energy metabolism (Wikipedia). Cardiolipin biosynthesis occurs mainly in the mitochondria, but there also exists an alternative synthesis route for CDP-diacylglycerol that takes place in the endoplasmic reticulum. This second route may supplement this pathway. All membrane-localized enzymes are coloured dark green in the image. First, dihydroxyacetone phosphate (or glycerone phosphate) from glycolysis is used by the cytosolic enzyme glycerol-3-phosphate dehydrogenase [NAD(+)] to synthesize sn-glycerol 3-phosphate. Second, the mitochondrial outer membrane enzyme glycerol-3-phosphate acyltransferase esterifies an acyl-group to the sn-1 position of sn-glycerol 3-phosphate to form 1-acyl-sn-glycerol 3-phosphate (lysophosphatidic acid or LPA). Third, the enzyme 1-acyl-sn-glycerol-3-phosphate acyltransferase converts LPA into phosphatidic acid (PA or 1,2-diacyl-sn-glycerol 3-phosphate) by esterifying an acyl-group to the sn-2 position of the glycerol backbone. PA is then transferred to the inner mitochondrial membrane to continue cardiolipin synthesis. Fourth, magnesium-dependent phosphatidate cytidylyltransferase catalyzes the conversion of PA into CDP-diacylglycerol. Fifth, CDP-diacylglycerol--glycerol-3-phosphate 3-phosphatidyltransferase synthesizes phosphatidylglycerophosphate (PGP). Sixth, phosphatidylglycerophosphatase and protein-tyrosine phosphatase dephosphorylates PGP to form phosphatidylglycerol (PG). Last, cardiolipin synthase catalyzes the synthesis of cardiolipin by transferring a phosphatidyl group from a second CDP-diacylglycerol to PG. It requires a divalent metal cation cofactor.

## Proteins
Glycerol-3-phosphate dehydrogenase [NAD(+)], cytoplasmic (GPD1, P21695); 1-Acyl-sn-glycerol-3-phosphate acyltransferase epsilon (AGPAT5, Q9NUQ2); Phosphatidate cytidylyltransferase 2 (CDS2, O95674); CDP-diacylglycerol--glycerol-3-phosphate 3-phosphatidyltransferase, mitochondrial (PGS1, Q32NB8); Phosphatidylglycerophosphatase and protein-tyrosine phosphatase 1 (PTPMT1, Q8WUK0); Cardiolipin synthase (CRLS1, Q9UJA2); Glycerol-3-phosphate acyltransferase

## Genes in the diagram
GPAM

## Metabolites
CDP-DG(16:0/18:1(9Z)); CDP-DG(22:6(4Z,7Z,10Z,13Z,16Z,19Z)/18:0); Coenzyme A; Cytidine monophosphate; Cytidine triphosphate; Dihydroxyacetone phosphate; Glycerol 3-phosphate; Hydrogen Ion; LysoPA(16:0/0:0); NAD; NADH; Oleoyl-CoA; PA(16:0/18:1(9Z)); PG(16:0/16:0); PGP(16:0/18:1(9Z)); Phosphate; Pyrophosphate; Water

## Reactions among these elements
1. Dihydroxyacetone phosphate + NADH => Glycerol 3-phosphate + NAD; catalyst: Glycerol-3-phosphate dehydrogenase [NAD(+)], cytoplasmic (GPD1)
2. LysoPA(16:0/0:0) + Oleoyl-CoA => PA(16:0/18:1(9Z)) + Coenzyme A; catalyst: 1-Acyl-sn-glycerol-3-phosphate acyltransferase epsilon (AGPAT5)
3. Cytidine triphosphate + PA(16:0/18:1(9Z)) => Pyrophosphate + CDP-DG(16:0/18:1(9Z)); catalyst: Phosphatidate cytidylyltransferase 2 (CDS2)
4. CDP-DG(16:0/18:1(9Z)) + Glycerol 3-phosphate => PGP(16:0/18:1(9Z)) + Cytidine monophosphate; catalyst: CDP-diacylglycerol--glycerol-3-phosphate 3-phosphatidyltransferase, mitochondrial (PGS1)

## References
PMID 16678169, PMID 21173190, PMID 22409430, PMID 18238778, PMID 24549054, PMID 7772607, PMID 14702039, PMID 17974005